Lipids in an organism or community that the file does not name
Subsystem of P3_A3 (Mvgnu/glyclact), a genome-scale metabolic model of an organism or community that the file does not name. It holds 9 reactions and 5 genes.
The model file names no subsystems; reactions are grouped by the subsystem or pathway that their identifiers have in BiGG, VMH, KEGG or MetaCyc, so a group may be only a fragment of its pathway.

1. Acetyl CoA C acyltransferase  dodecanoyl CoA
   Acetyl-CoA + Dodecanoyl CoA n C120CoA <-> 3-Oxotetradecanoyl-CoA + CoA  (cytosol)

2. Acyl CoA dehydrogenase  2 methylbutnoyl CoA, EC 1.3.99.2
   2 2-Methylbutanoyl-CoA + O2 -> 2 Trans-2-Methylbut-2-enoyl-CoA + 2 H2O  (cytosol)
   Genes: AGLDBDBL_00523

3. Acyl CoA dehydrogenase  dodecanoyl CoA
   Dodecanoyl CoA n C120CoA + NAD+ <-> H+ + NADH + Trans Dodec 2 enoyl CoA  (cytosol)

4. 3 hydroxyacyl CoA dehydratase  3 hydroxydodecanoyl CoA, EC 4.2.1.17, 4.2.1.74
   (S)-3-Hydroxydodecanoyl-CoA <-> H2O + Trans Dodec 2 enoyl CoA  (cytosol)
   Genes: AGLDBDBL_00820

5. Enoyl CoA hydratase  bacterial, EC 4.2.1.17
   2-Methylprop-2-enoyl-CoA + H2O + H+ <-> S 3 Hydroxyisobutyryl CoA C25H38N7O18P3S  (cytosol)
   Genes: AGLDBDBL_00820

6. 3 hydroxyacyl CoA dehydrogenase  acetoacetyl CoA, EC 1.1.1.35
   Acetoacetyl-CoA + H+ + NADH <-> S 3 Hydroxybutyryl CoA + NAD+  (cytosol)
   Genes: AGLDBDBL_02753

7. 3 hydroxyacyl CoA dehydratase  3 hydroxybutanoyl CoA, EC 4.2.1.150, 4.2.1.17, 4.2.1.55
   S 3 Hydroxybutyryl CoA <-> Crotonoyl-CoA + H2O  (cytosol)
   Genes: AGLDBDBL_00820

8. 3 hydroxyacyl CoA dehydrogenase
   3-Hydroxy-2-methylpropanoate + NAD+ -> H+ + S Methylmalonate semialdehyde + NADH  (cytosol)
   Genes: AGLDBDBL_02753

9. B-ketoacyl synthetase (n-C14:0), EC 2.3.1.41
   Acetyl-CoA + 17 H+ + 6 Malonyl CoA + 12 NADPH -> 6 CO2 + 7 CoA + 5 H2O + 12 NADP+ + Tetradecanoate (n-C14:0)  (cytosol)
   Genes: AGLDBDBL_00070 and AGLDBDBL_00143